Pyrimidine metabolism in Homo sapiens (part 2 of 2)
Subsystem of ecModel_batch (SysBioChalmers/EnzymeConstrained_humanModels), a genome-scale metabolic model of Homo sapiens. It holds 277 reactions and 56 genes.

reaction | equation | compartment | EC | gene rule | PMID
HMR_4032No2: (No2) | pmet_HMR_4032 [cytosol] + 1.9841e-05 prot_P17812 [extracellular] → ADP [cytosol] + CTP [cytosol] + H+ [cytosol] + Pi [cytosol] | several | - | CTPS1 | -
arm_HMR_4194: (arm) | ATP + glutamine + H2O + UTP → pmet_HMR_4194 | cytosol | - | CTPS2 or CTPS1 | -
HMR_4194No1: (No1) | 1.9841e-05 prot_Q9NRF8 [extracellular] + pmet_HMR_4194 [cytosol] → ADP [cytosol] + CTP [cytosol] + glutamate [cytosol] + 2 H+ [cytosol] + Pi [cytosol] | several | - | CTPS2 | -
HMR_4194No2: (No2) | 1.9841e-05 prot_P17812 [extracellular] + pmet_HMR_4194 [cytosol] → ADP [cytosol] + CTP [cytosol] + glutamate [cytosol] + 2 H+ [cytosol] + Pi [cytosol] | several | - | CTPS1 | -
HMR_4006_REVNo2: (reversible) (No2) | 1.0522e-06 prot_O00746 [extracellular] + pmet_HMR_4006_REV [cytosol] → ADP [cytosol] + UTP [cytosol] | several | - | NME4 | -
HMR_4006_REVNo3: (reversible) (No3) | 1.0522e-06 prot_Q9Y5B8 [extracellular] + pmet_HMR_4006_REV [cytosol] → ADP [cytosol] + UTP [cytosol] | several | - | NME7 | -
HMR_4006_REVNo4: (reversible) (No4) | 1.0522e-06 prot_O75414 [extracellular] + pmet_HMR_4006_REV [cytosol] → ADP [cytosol] + UTP [cytosol] | several | - | NME6 | -
HMR_4006_REVNo5: (reversible) (No5) | 1.0522e-06 prot_P15531 [extracellular] + pmet_HMR_4006_REV [cytosol] → ADP [cytosol] + UTP [cytosol] | several | - | NME1 | -
HMR_4006_REVNo6: (reversible) (No6) | 1.0522e-06 prot_P22392 [extracellular] + pmet_HMR_4006_REV [cytosol] → ADP [cytosol] + UTP [cytosol] | several | - | NME2 | -
HMR_8072 | 2-deoxy-D-ribose-1-phosphate + H2O → deoxyribose + Pi | cytosol | - | - | -
arm_HMR_4030: (arm) | ADP + CTP → pmet_HMR_4030 | mitochondria | - | NME1-NME2 or NME3 or NME4 or NME7 or NME6 or NME1 or NME2 | -
HMR_4030No1: (No1) | 1.213e-06 prot_Q13232 [extracellular] + pmet_HMR_4030 [mitochondria] → ATP [mitochondria] + CDP [mitochondria] | several | - | NME3 | -
arm_HMR_4030_REV: (reversible) (arm) | ATP + CDP → pmet_HMR_4030_REV | mitochondria | - | NME1-NME2 or NME3 or NME4 or NME7 or NME6 or NME1 or NME2 | -
HMR_4030_REVNo1: (reversible) (No1) | 1.0522e-06 prot_Q13232 [extracellular] + pmet_HMR_4030_REV [mitochondria] → ADP [mitochondria] + CTP [mitochondria] | several | - | NME3 | -
HMR_4030_REVNo2: (reversible) (No2) | 1.0522e-06 prot_O00746 [extracellular] + pmet_HMR_4030_REV [mitochondria] → ADP [mitochondria] + CTP [mitochondria] | several | - | NME4 | -
HMR_4030_REVNo3: (reversible) (No3) | 1.0522e-06 prot_Q9Y5B8 [extracellular] + pmet_HMR_4030_REV [mitochondria] → ADP [mitochondria] + CTP [mitochondria] | several | - | NME7 | -
HMR_4030_REVNo4: (reversible) (No4) | 1.0522e-06 prot_O75414 [extracellular] + pmet_HMR_4030_REV [mitochondria] → ADP [mitochondria] + CTP [mitochondria] | several | - | NME6 | -
HMR_4030_REVNo5: (reversible) (No5) | 1.0522e-06 prot_P15531 [extracellular] + pmet_HMR_4030_REV [mitochondria] → ADP [mitochondria] + CTP [mitochondria] | several | - | NME1 | -
HMR_4030_REVNo6: (reversible) (No6) | 1.0522e-06 prot_P22392 [extracellular] + pmet_HMR_4030_REV [mitochondria] → ADP [mitochondria] + CTP [mitochondria] | several | - | NME2 | -
HMR_4030No2: (No2) | 1.213e-06 prot_O00746 [extracellular] + pmet_HMR_4030 [mitochondria] → ATP [mitochondria] + CDP [mitochondria] | several | - | NME4 | -
HMR_4030No3: (No3) | 1.213e-06 prot_Q9Y5B8 [extracellular] + pmet_HMR_4030 [mitochondria] → ATP [mitochondria] + CDP [mitochondria] | several | - | NME7 | -
HMR_4030No4: (No4) | 1.213e-06 prot_O75414 [extracellular] + pmet_HMR_4030 [mitochondria] → ATP [mitochondria] + CDP [mitochondria] | several | - | NME6 | -
HMR_4030No5: (No5) | 1.213e-06 prot_P15531 [extracellular] + pmet_HMR_4030 [mitochondria] → ATP [mitochondria] + CDP [mitochondria] | several | - | NME1 | -
HMR_4030No6: (No6) | 1.213e-06 prot_P22392 [extracellular] + pmet_HMR_4030 [mitochondria] → ATP [mitochondria] + CDP [mitochondria] | several | - | NME2 | -
arm_HMR_4670: (arm) | ADP + dCTP → pmet_HMR_4670 | cytosol | - | NME1-NME2 or NME3 or NME4 or NME7 or NME6 or NME1 or NME2 | -
HMR_4670No1: (No1) | 1.9841e-07 prot_Q13232 [extracellular] + pmet_HMR_4670 [cytosol] → ATP [cytosol] + dCDP [cytosol] | several | - | NME3 | -
HMR_4512No1: (No1) | ADP [cytosol] + dCDP [cytosol] + 1.4775e-06 prot_P30085 [extracellular] → ATP [cytosol] + dCMP [cytosol] | several | - | CMPK1 | -
arm_HMR_4510: (arm) | dCMP + H2O → pmet_HMR_4510 | cytosol | - | ACP3 or NT5C2 or NT5C3A or NT5C or NT5E or NT5C3B or RBAK | -
HMR_4510No1: (No1) | 9.6117e-07 prot_P15309 [extracellular] + pmet_HMR_4510 [cytosol] → deoxycytidine [cytosol] + Pi [cytosol] | several | - | ACP3 | -
HMR_4513No1: (No1) | ATP [cytosol] + deoxycytidine [cytosol] + 0.00069444 prot_P27707 [extracellular] → ADP [cytosol] + dCMP [cytosol] + H+ [cytosol] | several | - | DCK | -
HMR_4512_REVNo1: (reversible) (No1) | ATP [cytosol] + dCMP [cytosol] + 3.8052e-06 prot_P30085 [extracellular] → ADP [cytosol] + dCDP [cytosol] | several | - | CMPK1 | -
arm_HMR_4670_REV: (reversible) (arm) | ATP + dCDP → pmet_HMR_4670_REV | cytosol | - | NME1-NME2 or NME3 or NME4 or NME7 or NME6 or NME1 or NME2 | -
HMR_4670_REVNo1: (reversible) (No1) | 1.0522e-06 prot_Q13232 [extracellular] + pmet_HMR_4670_REV [cytosol] → ADP [cytosol] + dCTP [cytosol] | several | - | NME3 | -
HMR_4670_REVNo2: (reversible) (No2) | 1.0522e-06 prot_O00746 [extracellular] + pmet_HMR_4670_REV [cytosol] → ADP [cytosol] + dCTP [cytosol] | several | - | NME4 | -
HMR_4670_REVNo3: (reversible) (No3) | 1.0522e-06 prot_Q9Y5B8 [extracellular] + pmet_HMR_4670_REV [cytosol] → ADP [cytosol] + dCTP [cytosol] | several | - | NME7 | -
HMR_4670_REVNo4: (reversible) (No4) | 1.0522e-06 prot_O75414 [extracellular] + pmet_HMR_4670_REV [cytosol] → ADP [cytosol] + dCTP [cytosol] | several | - | NME6 | -
HMR_4670_REVNo5: (reversible) (No5) | 1.0522e-06 prot_P15531 [extracellular] + pmet_HMR_4670_REV [cytosol] → ADP [cytosol] + dCTP [cytosol] | several | - | NME1 | -
HMR_4670_REVNo6: (reversible) (No6) | 1.0522e-06 prot_P22392 [extracellular] + pmet_HMR_4670_REV [cytosol] → ADP [cytosol] + dCTP [cytosol] | several | - | NME2 | -
HMR_4514No1: (No1) | deoxycytidine [cytosol] + H2O [cytosol] + 3.7639e-07 prot_P32320 [extracellular] → deoxyuridine [cytosol] + NH3 [cytosol] | several | - | CDA | -
HMR_6623No1: (No1) | deoxyuridine [cytosol] + dGTP [cytosol] + 5.2411e-05 prot_P04183 [extracellular] → dGDP [cytosol] + dUMP [cytosol] + H+ [cytosol] | several | - | TK1 | -
HMR_4642No1: (No1) | dUMP [cytosol] + H2O [cytosol] + 2.8607e-07 prot_Q8TCD5 [extracellular] → deoxyuridine [cytosol] + Pi [cytosol] | several | - | NT5C | -
HMR_4644No1: (No1) | 5,10-methylene-THF [cytosol] + dUMP [cytosol] + 5.787e-06 prot_P04818 [extracellular] → dihydrofolate [cytosol] + dTMP [cytosol] | several | - | TYMS | -
HMR_4644_REVNo1: (reversible) (No1) | dihydrofolate [cytosol] + dTMP [cytosol] + 5.787e-06 prot_P04818 [extracellular] → 5,10-methylene-THF [cytosol] + dUMP [cytosol] | several | - | TYMS | -
arm_HMR_4056: (arm) | dTMP + H2O → pmet_HMR_4056 | cytosol | - | ACP3 or NT5C2 or NT5C3A or NT5C or NT5E or NT5C3B or RBAK | -
HMR_4056No1: (No1) | 9.6117e-07 prot_P15309 [extracellular] + pmet_HMR_4056 [cytosol] → Pi [cytosol] + thymidine [cytosol] | several | - | ACP3 | -
HMR_4485_REVNo1: (reversible) (No1) | Pi [cytosol] + thymidine [cytosol] + 2.5253e-06 prot_P00491 [extracellular] → 2-deoxy-D-ribose-1-phosphate [cytosol] + thymine [cytosol] | several | - | PNP | -
HMR_4485No1: (No1) | 2-deoxy-D-ribose-1-phosphate [cytosol] + thymine [cytosol] + 2.5253e-06 prot_P00491 [extracellular] → Pi [cytosol] + thymidine [cytosol] | several | - | PNP | -
HMR_4056No2: (No2) | 9.6117e-07 prot_P49902 [extracellular] + pmet_HMR_4056 [cytosol] → Pi [cytosol] + thymidine [cytosol] | several | - | NT5C2 | -
HMR_4056No3: (No3) | 9.6117e-07 prot_Q9H0P0 [extracellular] + pmet_HMR_4056 [cytosol] → Pi [cytosol] + thymidine [cytosol] | several | - | NT5C3A | -
HMR_4056No4: (No4) | 4.5687e-05 prot_Q8TCD5 [extracellular] + pmet_HMR_4056 [cytosol] → Pi [cytosol] + thymidine [cytosol] | several | - | NT5C | -
HMR_4056No5: (No5) | 9.6117e-07 prot_P21589 [extracellular] + pmet_HMR_4056 [cytosol] → Pi [cytosol] + thymidine [cytosol] | several | - | NT5E | -
HMR_4056No6: (No6) | 9.6117e-07 prot_Q969T7 [extracellular] + pmet_HMR_4056 [cytosol] → Pi [cytosol] + thymidine [cytosol] | several | - | NT5C3B | -
HMR_4056No7: (No7) | 9.6117e-07 prot_Q9NYW8 [extracellular] + pmet_HMR_4056 [cytosol] → Pi [cytosol] + thymidine [cytosol] | several | - | RBAK | -
HMR_4637_REVNo1: (reversible) (No1) | ATP [cytosol] + dTMP [cytosol] + 9.2593e-05 prot_P23919 [extracellular] → ADP [cytosol] + dTDP [cytosol] | several | - | DTYMK | -
HMR_4637No1: (No1) | ADP [cytosol] + dTDP [cytosol] + 5.787e-05 prot_P23919 [extracellular] → ATP [cytosol] + dTMP [cytosol] | several | - | DTYMK | -
HMR_6627No1: (No1) | dTDP [cytosol] + H+ [cytosol] + PEP [cytosol] + 2.3501e-07 prot_P14618 [extracellular] → dTTP [cytosol] + pyruvate [cytosol] | several | - | PKM | -
arm_HMR_6614: (arm) | dADP + dTTP → pmet_HMR_6614 | cytosol | - | NME1-NME2 or NME3 or NME4 or NME7 or NME6 or NME1 or NME2 | -
HMR_6614No1: (No1) | 1.9841e-07 prot_Q13232 [extracellular] + pmet_HMR_6614 [cytosol] → dATP [cytosol] + dTDP [cytosol] | several | - | NME3 | -
arm_HMR_6614_REV: (reversible) (arm) | dATP + dTDP → pmet_HMR_6614_REV | cytosol | - | NME1-NME2 or NME3 or NME4 or NME7 or NME6 or NME1 or NME2 | -
HMR_6614_REVNo1: (reversible) (No1) | 2.0886e-05 prot_Q13232 [extracellular] + pmet_HMR_6614_REV [cytosol] → dADP [cytosol] + dTTP [cytosol] | several | - | NME3 | -
arm_HMR_4635: (arm) | ADP + dTTP → pmet_HMR_4635 | cytosol | - | NME1-NME2 or NME3 or NME4 or NME7 or NME6 or NME1 or NME2 | -
HMR_4635No1: (No1) | 1.9841e-07 prot_Q13232 [extracellular] + pmet_HMR_4635 [cytosol] → ATP [cytosol] + dTDP [cytosol] | several | - | NME3 | -
arm_HMR_4635_REV: (reversible) (arm) | ATP + dTDP → pmet_HMR_4635_REV | cytosol | - | NME1-NME2 or NME3 or NME4 or NME7 or NME6 or NME1 or NME2 | -
HMR_4635_REVNo1: (reversible) (No1) | 2.0886e-05 prot_Q13232 [extracellular] + pmet_HMR_4635_REV [cytosol] → ADP [cytosol] + dTTP [cytosol] | several | - | NME3 | -
HMR_6627_REVNo1: (reversible) (No1) | dTTP [cytosol] + pyruvate [cytosol] + 2.3501e-07 prot_P14618 [extracellular] → dTDP [cytosol] + H+ [cytosol] + PEP [cytosol] | several | - | PKM | -
HMR_4210No1: (No1) | H+ [cytosol] + PEP [cytosol] + UDP [cytosol] + 2.3501e-07 prot_P14618 [extracellular] → pyruvate [cytosol] + UTP [cytosol] | several | - | PKM | -
HMR_4635_REVNo2: (reversible) (No2) | 2.0886e-05 prot_O00746 [extracellular] + pmet_HMR_4635_REV [cytosol] → ADP [cytosol] + dTTP [cytosol] | several | - | NME4 | -
HMR_4635_REVNo3: (reversible) (No3) | 2.0886e-05 prot_Q9Y5B8 [extracellular] + pmet_HMR_4635_REV [cytosol] → ADP [cytosol] + dTTP [cytosol] | several | - | NME7 | -
HMR_4635_REVNo4: (reversible) (No4) | 2.0886e-05 prot_O75414 [extracellular] + pmet_HMR_4635_REV [cytosol] → ADP [cytosol] + dTTP [cytosol] | several | - | NME6 | -
HMR_4635_REVNo5: (reversible) (No5) | 2.0886e-05 prot_P15531 [extracellular] + pmet_HMR_4635_REV [cytosol] → ADP [cytosol] + dTTP [cytosol] | several | - | NME1 | -
HMR_4635_REVNo6: (reversible) (No6) | 2.0886e-05 prot_P22392 [extracellular] + pmet_HMR_4635_REV [cytosol] → ADP [cytosol] + dTTP [cytosol] | several | - | NME2 | -
HMR_4635No2: (No2) | 1.9841e-07 prot_O00746 [extracellular] + pmet_HMR_4635 [cytosol] → ATP [cytosol] + dTDP [cytosol] | several | - | NME4 | -
HMR_4635No3: (No3) | 1.9841e-07 prot_Q9Y5B8 [extracellular] + pmet_HMR_4635 [cytosol] → ATP [cytosol] + dTDP [cytosol] | several | - | NME7 | -
HMR_4635No4: (No4) | 1.9841e-07 prot_O75414 [extracellular] + pmet_HMR_4635 [cytosol] → ATP [cytosol] + dTDP [cytosol] | several | - | NME6 | -
HMR_4635No5: (No5) | 1.9841e-07 prot_P15531 [extracellular] + pmet_HMR_4635 [cytosol] → ATP [cytosol] + dTDP [cytosol] | several | - | NME1 | -
HMR_4635No6: (No6) | 1.9841e-07 prot_P22392 [extracellular] + pmet_HMR_4635 [cytosol] → ATP [cytosol] + dTDP [cytosol] | several | - | NME2 | -
HMR_6614_REVNo2: (reversible) (No2) | 2.0886e-05 prot_O00746 [extracellular] + pmet_HMR_6614_REV [cytosol] → dADP [cytosol] + dTTP [cytosol] | several | - | NME4 | -
HMR_6614_REVNo3: (reversible) (No3) | 2.0886e-05 prot_Q9Y5B8 [extracellular] + pmet_HMR_6614_REV [cytosol] → dADP [cytosol] + dTTP [cytosol] | several | - | NME7 | -
HMR_6614_REVNo4: (reversible) (No4) | 2.0886e-05 prot_O75414 [extracellular] + pmet_HMR_6614_REV [cytosol] → dADP [cytosol] + dTTP [cytosol] | several | - | NME6 | -
HMR_6614_REVNo5: (reversible) (No5) | 2.0886e-05 prot_P15531 [extracellular] + pmet_HMR_6614_REV [cytosol] → dADP [cytosol] + dTTP [cytosol] | several | - | NME1 | -
HMR_6614_REVNo6: (reversible) (No6) | 2.0886e-05 prot_P22392 [extracellular] + pmet_HMR_6614_REV [cytosol] → dADP [cytosol] + dTTP [cytosol] | several | - | NME2 | -
HMR_6614No2: (No2) | 1.9841e-07 prot_O00746 [extracellular] + pmet_HMR_6614 [cytosol] → dATP [cytosol] + dTDP [cytosol] | several | - | NME4 | -
HMR_6614No3: (No3) | 1.9841e-07 prot_Q9Y5B8 [extracellular] + pmet_HMR_6614 [cytosol] → dATP [cytosol] + dTDP [cytosol] | several | - | NME7 | -
HMR_6614No4: (No4) | 1.9841e-07 prot_O75414 [extracellular] + pmet_HMR_6614 [cytosol] → dATP [cytosol] + dTDP [cytosol] | several | - | NME6 | -
HMR_6614No5: (No5) | 1.9841e-07 prot_P15531 [extracellular] + pmet_HMR_6614 [cytosol] → dATP [cytosol] + dTDP [cytosol] | several | - | NME1 | -
HMR_6614No6: (No6) | 1.9841e-07 prot_P22392 [extracellular] + pmet_HMR_6614 [cytosol] → dATP [cytosol] + dTDP [cytosol] | several | - | NME2 | -
HMR_4510No2: (No2) | 9.6117e-07 prot_P49902 [extracellular] + pmet_HMR_4510 [cytosol] → deoxycytidine [cytosol] + Pi [cytosol] | several | - | NT5C2 | -
HMR_4510No3: (No3) | 9.6117e-07 prot_Q9H0P0 [extracellular] + pmet_HMR_4510 [cytosol] → deoxycytidine [cytosol] + Pi [cytosol] | several | - | NT5C3A | -
HMR_4510No4: (No4) | 2.8607e-07 prot_Q8TCD5 [extracellular] + pmet_HMR_4510 [cytosol] → deoxycytidine [cytosol] + Pi [cytosol] | several | - | NT5C | -
HMR_4510No5: (No5) | 9.6117e-07 prot_P21589 [extracellular] + pmet_HMR_4510 [cytosol] → deoxycytidine [cytosol] + Pi [cytosol] | several | - | NT5E | -
HMR_4510No6: (No6) | 9.6117e-07 prot_Q969T7 [extracellular] + pmet_HMR_4510 [cytosol] → deoxycytidine [cytosol] + Pi [cytosol] | several | - | NT5C3B | -
HMR_4510No7: (No7) | 2.8607e-07 prot_Q9NYW8 [extracellular] + pmet_HMR_4510 [cytosol] → deoxycytidine [cytosol] + Pi [cytosol] | several | - | RBAK | -
HMR_4670No2: (No2) | 1.9841e-07 prot_O00746 [extracellular] + pmet_HMR_4670 [cytosol] → ATP [cytosol] + dCDP [cytosol] | several | - | NME4 | -
HMR_4670No3: (No3) | 1.9841e-07 prot_Q9Y5B8 [extracellular] + pmet_HMR_4670 [cytosol] → ATP [cytosol] + dCDP [cytosol] | several | - | NME7 | -
HMR_4670No4: (No4) | 1.9841e-07 prot_O75414 [extracellular] + pmet_HMR_4670 [cytosol] → ATP [cytosol] + dCDP [cytosol] | several | - | NME6 | -
HMR_4670No5: (No5) | 1.9841e-07 prot_P15531 [extracellular] + pmet_HMR_4670 [cytosol] → ATP [cytosol] + dCDP [cytosol] | several | - | NME1 | -
HMR_4670No6: (No6) | 1.9841e-07 prot_P22392 [extracellular] + pmet_HMR_4670 [cytosol] → ATP [cytosol] + dCDP [cytosol] | several | - | NME2 | -
arm_HMR_6615: (arm) | dADP + dTTP → pmet_HMR_6615 | mitochondria | - | NME1-NME2 or NME3 or NME4 or NME7 or NME6 or NME1 or NME2 | -
HMR_6615No1: (No1) | 1.9841e-07 prot_Q13232 [extracellular] + pmet_HMR_6615 [mitochondria] → dATP [mitochondria] + dTDP [mitochondria] | several | - | NME3 | -
arm_HMR_6615_REV: (reversible) (arm) | dATP + dTDP → pmet_HMR_6615_REV | mitochondria | - | NME1-NME2 or NME3 or NME4 or NME7 or NME6 or NME1 or NME2 | -
HMR_6615_REVNo1: (reversible) (No1) | 2.0886e-05 prot_Q13232 [extracellular] + pmet_HMR_6615_REV [mitochondria] → dADP [mitochondria] + dTTP [mitochondria] | several | - | NME3 | -
HMR_6612No1: (No1) | dADP [mitochondria] + dTDP [mitochondria] + 5.787e-05 prot_P23919 [extracellular] → dATP [mitochondria] + dTMP [mitochondria] | several | - | DTYMK | -
HMR_6612_REVNo1: (reversible) (No1) | dATP [mitochondria] + dTMP [mitochondria] + 9.2593e-05 prot_P23919 [extracellular] → dADP [mitochondria] + dTDP [mitochondria] | several | - | DTYMK | -
arm_HMR_4484: (arm) | dTMP + H2O → pmet_HMR_4484 | mitochondria | - | ACP3 or NT5C2 or NT5C3A or NT5C or NT5E or NT5C3B or RBAK | -
HMR_4484No1: (No1) | 9.6117e-07 prot_P15309 [extracellular] + pmet_HMR_4484 [mitochondria] → Pi [mitochondria] + thymidine [mitochondria] | several | - | ACP3 | -
HMR_4484No2: (No2) | 9.6117e-07 prot_P49902 [extracellular] + pmet_HMR_4484 [mitochondria] → Pi [mitochondria] + thymidine [mitochondria] | several | - | NT5C2 | -
HMR_4484No3: (No3) | 9.6117e-07 prot_Q9H0P0 [extracellular] + pmet_HMR_4484 [mitochondria] → Pi [mitochondria] + thymidine [mitochondria] | several | - | NT5C3A | -
HMR_4484No4: (No4) | 4.5687e-05 prot_Q8TCD5 [extracellular] + pmet_HMR_4484 [mitochondria] → Pi [mitochondria] + thymidine [mitochondria] | several | - | NT5C | -
HMR_4484No5: (No5) | 9.6117e-07 prot_P21589 [extracellular] + pmet_HMR_4484 [mitochondria] → Pi [mitochondria] + thymidine [mitochondria] | several | - | NT5E | -
HMR_4484No6: (No6) | 9.6117e-07 prot_Q969T7 [extracellular] + pmet_HMR_4484 [mitochondria] → Pi [mitochondria] + thymidine [mitochondria] | several | - | NT5C3B | -
HMR_4484No7: (No7) | 9.6117e-07 prot_Q9NYW8 [extracellular] + pmet_HMR_4484 [mitochondria] → Pi [mitochondria] + thymidine [mitochondria] | several | - | RBAK | -
DTMPKmNo1: DTMP Kinase in Mitochondria (No1) | ATP [mitochondria] + dTMP [mitochondria] + 9.2593e-05 prot_P23919 [extracellular] → ADP [mitochondria] + dTDP [mitochondria] | several | - | DTYMK | -
HMR_6615_REVNo2: (reversible) (No2) | 2.0886e-05 prot_O00746 [extracellular] + pmet_HMR_6615_REV [mitochondria] → dADP [mitochondria] + dTTP [mitochondria] | several | - | NME4 | -
HMR_6615_REVNo3: (reversible) (No3) | 2.0886e-05 prot_Q9Y5B8 [extracellular] + pmet_HMR_6615_REV [mitochondria] → dADP [mitochondria] + dTTP [mitochondria] | several | - | NME7 | -
HMR_6615_REVNo4: (reversible) (No4) | 2.0886e-05 prot_O75414 [extracellular] + pmet_HMR_6615_REV [mitochondria] → dADP [mitochondria] + dTTP [mitochondria] | several | - | NME6 | -
HMR_6615_REVNo5: (reversible) (No5) | 2.0886e-05 prot_P15531 [extracellular] + pmet_HMR_6615_REV [mitochondria] → dADP [mitochondria] + dTTP [mitochondria] | several | - | NME1 | -
HMR_6615_REVNo6: (reversible) (No6) | 2.0886e-05 prot_P22392 [extracellular] + pmet_HMR_6615_REV [mitochondria] → dADP [mitochondria] + dTTP [mitochondria] | several | - | NME2 | -
HMR_6615No2: (No2) | 1.9841e-07 prot_O00746 [extracellular] + pmet_HMR_6615 [mitochondria] → dATP [mitochondria] + dTDP [mitochondria] | several | - | NME4 | -
HMR_6615No3: (No3) | 1.9841e-07 prot_Q9Y5B8 [extracellular] + pmet_HMR_6615 [mitochondria] → dATP [mitochondria] + dTDP [mitochondria] | several | - | NME7 | -
HMR_6615No4: (No4) | 1.9841e-07 prot_O75414 [extracellular] + pmet_HMR_6615 [mitochondria] → dATP [mitochondria] + dTDP [mitochondria] | several | - | NME6 | -
HMR_6615No5: (No5) | 1.9841e-07 prot_P15531 [extracellular] + pmet_HMR_6615 [mitochondria] → dATP [mitochondria] + dTDP [mitochondria] | several | - | NME1 | -
HMR_6615No6: (No6) | 1.9841e-07 prot_P22392 [extracellular] + pmet_HMR_6615 [mitochondria] → dATP [mitochondria] + dTDP [mitochondria] | several | - | NME2 | -
arm_HMR_6616: (arm) | dADP + dTTP → pmet_HMR_6616 | nucleus | - | NME1-NME2 or NME3 or NME4 or NME7 or NME6 or NME1 or NME2 | -
HMR_6616No1: (No1) | 1.9841e-07 prot_Q13232 [extracellular] + pmet_HMR_6616 [nucleus] → dATP [nucleus] + dTDP [nucleus] | several | - | NME3 | -
arm_HMR_6616_REV: (reversible) (arm) | dATP + dTDP → pmet_HMR_6616_REV | nucleus | - | NME1-NME2 or NME3 or NME4 or NME7 or NME6 or NME1 or NME2 | -
HMR_6616_REVNo1: (reversible) (No1) | 2.0886e-05 prot_Q13232 [extracellular] + pmet_HMR_6616_REV [nucleus] → dADP [nucleus] + dTTP [nucleus] | several | - | NME3 | -
HMR_6616_REVNo2: (reversible) (No2) | 2.0886e-05 prot_O00746 [extracellular] + pmet_HMR_6616_REV [nucleus] → dADP [nucleus] + dTTP [nucleus] | several | - | NME4 | -
HMR_6616_REVNo3: (reversible) (No3) | 2.0886e-05 prot_Q9Y5B8 [extracellular] + pmet_HMR_6616_REV [nucleus] → dADP [nucleus] + dTTP [nucleus] | several | - | NME7 | -
HMR_6616_REVNo4: (reversible) (No4) | 2.0886e-05 prot_O75414 [extracellular] + pmet_HMR_6616_REV [nucleus] → dADP [nucleus] + dTTP [nucleus] | several | - | NME6 | -
HMR_6616_REVNo5: (reversible) (No5) | 2.0886e-05 prot_P15531 [extracellular] + pmet_HMR_6616_REV [nucleus] → dADP [nucleus] + dTTP [nucleus] | several | - | NME1 | -
HMR_6616_REVNo6: (reversible) (No6) | 2.0886e-05 prot_P22392 [extracellular] + pmet_HMR_6616_REV [nucleus] → dADP [nucleus] + dTTP [nucleus] | several | - | NME2 | -
HMR_6616No2: (No2) | 1.9841e-07 prot_O00746 [extracellular] + pmet_HMR_6616 [nucleus] → dATP [nucleus] + dTDP [nucleus] | several | - | NME4 | -
HMR_6616No3: (No3) | 1.9841e-07 prot_Q9Y5B8 [extracellular] + pmet_HMR_6616 [nucleus] → dATP [nucleus] + dTDP [nucleus] | several | - | NME7 | -
HMR_6616No4: (No4) | 1.9841e-07 prot_O75414 [extracellular] + pmet_HMR_6616 [nucleus] → dATP [nucleus] + dTDP [nucleus] | several | - | NME6 | -
HMR_6616No5: (No5) | 1.9841e-07 prot_P15531 [extracellular] + pmet_HMR_6616 [nucleus] → dATP [nucleus] + dTDP [nucleus] | several | - | NME1 | -
HMR_6616No6: (No6) | 1.9841e-07 prot_P22392 [extracellular] + pmet_HMR_6616 [nucleus] → dATP [nucleus] + dTDP [nucleus] | several | - | NME2 | -
r0410No1: 2-Deoxyguanosine 5-Triphosphate Pyrophosphohydrolase (No1) | H2O + dGTP + 4.2735e-07 prot_Q9BY32 → H+ + PPi + dGMP | extracellular | - | ITPA | -
r0410_REVNo1: 2-Deoxyguanosine 5-Triphosphate Pyrophosphohydrolase (reversible) (No1) | H+ + PPi + dGMP + 4.2735e-07 prot_Q9BY32 → H2O + dGTP | extracellular | - | ITPA | -